KBase model GCF_000243155.2: Fatty acid biosynthesis
Organism: Desulfitobacterium dehalogenans ATCC 51507
20 reactions and 16 genes.
The model file names no subsystems; reactions are grouped by the subsystem or pathway that their identifiers have in BiGG, VMH, KEGG or MetaCyc, so a group may be only a fragment of its pathway.

1. biotin-carboxyl-carrier-protein:carbon-dioxide ligase (ADP-forming) (rxn06672_c0), EC 6.3.4.14
   ATP + H2CO3 + Holo-[carboxylase] ⇌ ADP + Phosphate + H+ + Carboxybiotin-carboxyl-carrier protein  (cytosol)
   Genes: DESDE_RS14275 and DESDE_RS00625

2. [Acyl-carrier-protein] acetyltransferase (rxn05458_c0)
   CoA + H+ + hexadecanoyl-acp ⇌ Palmitoyl-CoA + ACP  (cytosol)
   Genes: DESDE_RS15895

3. Malonyl-CoA:[acyl-carrier-protein] S-malonyltransferase (rxn05465_c0), EC 2.3.1.39, 2.3.1.85, 2.3.1.86
   H+ + Malonyl-CoA + ACP ⇌ CoA + Malonyl-acyl-carrierprotein-  (cytosol)
   Genes: DESDE_RS15895

4. butyryl-[acyl-carrier protein]:malonyl-[acyl-carrier-protein] C-acyltransferase (decarboxylating) (rxn05346_c0), EC 2.3.1.179, 2.3.1.180, 2.3.1.41
   Butyryl-ACP + Malonyl-acyl-carrierprotein- → CO2 + 3-Oxohexanoyl-[acp] + ACP  (cytosol)
   Genes: DESDE_RS15875 and DESDE_RS15905

5. (3R)-3-Hydroxyhexanoyl-[acyl-carrier-protein]:NADP+ oxidoreductase (rxn05337_c0), EC 1.1.1.100, 2.3.1.85, 2.3.1.86
   NADP + D-3-Hydroxyhexanoyl-[acp] ⇌ NADPH + 3-Oxohexanoyl-[acp]  (cytosol)
   Genes: DESDE_RS01635 and DESDE_RS13505 and DESDE_RS07645 and DESDE_RS08020 and DESDE_RS15890 and DESDE_RS02575

6. acetyl-CoA:[acyl-carrier-protein] S-acetyltransferase (rxn05349_c0), EC 2.3.1.179, 2.3.1.180, 2.3.1.38
   Acetyl-CoA + ACP ⇌ CoA + Acetyl-ACP  (cytosol)
   Genes: DESDE_RS15875 and DESDE_RS15905

7. Acyl-[acyl-carrier-protein]:malonyl-[acyl-carrier-protein] C-acyltransferase (decarboxylating) (rxn05347_c0), EC 2.3.1.179, 2.3.1.180, 2.3.1.41
   Malonyl-acyl-carrierprotein- + Acetyl-ACP → CO2 + Acetoacetyl-ACP + ACP  (cytosol)
   Genes: DESDE_RS15875 and DESDE_RS15905

8. (3R)-3-Hydroxybutanoyl-[acyl-carrier protein]:NADP+ oxidoreductase (rxn05339_c0), EC 1.1.1.100, 2.3.1.85, 2.3.1.86
   NADP + (R)-3-Hydroxybutanoyl-[acyl-carrier protein] ⇌ NADPH + Acetoacetyl-ACP  (cytosol)
   Genes: DESDE_RS01635 and DESDE_RS13505 and DESDE_RS07645 and DESDE_RS08020 and DESDE_RS15890 and DESDE_RS02575

9. hexanoyl-[acyl-carrier protein]:malonyl-[acyl-carrier-protein] C-acyltransferase (decarboxylating) (rxn05350_c0), EC 2.3.1.179, 2.3.1.180, 2.3.1.41
   H+ + Hexanoyl-ACP + Malonyl-acyl-carrierprotein- → CO2 + 3-oxooctanoyl-acp + ACP  (cytosol)
   Genes: DESDE_RS15875 and DESDE_RS15905

10. (3R)-3-Hydroxyoctanoyl-[acyl-carrier-protein]:NADP+ oxidoreductase (rxn05341_c0), EC 1.1.1.100, 2.3.1.85, 2.3.1.86
   NADP + (R)-3-Hydroxyoctanoyl-[acyl-carrier protein] ⇌ NADPH + H+ + 3-oxooctanoyl-acp  (cytosol)
   Genes: DESDE_RS01635 and DESDE_RS13505 and DESDE_RS07645 and DESDE_RS08020 and DESDE_RS15890 and DESDE_RS02575

11. Decanoyl-[acyl-carrier protein]:malonyl-[acyl-carrier-protein] C-acyltransferase (decarboxylating) (rxn05348_c0), EC 2.3.1.179, 2.3.1.180, 2.3.1.41
   Decanoyl-ACP + Malonyl-acyl-carrierprotein- → CO2 + 3-oxododecanoyl-acp + ACP  (cytosol)
   Genes: DESDE_RS15875 and DESDE_RS15905

12. (3R)-3-Hydroxydodecanoyl-[acyl-carrier-protein]:NADP+ oxidoreductase (rxn05340_c0), EC 1.1.1.100, 2.3.1.85, 2.3.1.86
   NADP + D-3-Hydroxydodecanoyl-[acp] ⇌ NADPH + 3-oxododecanoyl-acp  (cytosol)
   Genes: DESDE_RS01635 and DESDE_RS13505 and DESDE_RS07645 and DESDE_RS08020 and DESDE_RS15890 and DESDE_RS02575

13. dodecanoyl-[acyl-carrier-protein]:malonyl-[acyl-carrier-protein] C-acyltransferase (decarboxylating) (rxn05345_c0), EC 2.3.1.179, 2.3.1.180, 2.3.1.41
   Dodecanoyl-ACP + Malonyl-acyl-carrierprotein- → CO2 + 3-oxotetradecanoyl-acp + ACP  (cytosol)
   Genes: DESDE_RS15875 and DESDE_RS15905

14. (3R)-3-Hydroxytetradecanoyl-[acyl-carrier-protein]:NADP+ oxidoreductase (rxn05342_c0), EC 1.1.1.100, 2.3.1.85, 2.3.1.86
   NADP + HMA ⇌ NADPH + 3-oxotetradecanoyl-acp  (cytosol)
   Genes: DESDE_RS01635 and DESDE_RS13505 and DESDE_RS07645 and DESDE_RS08020 and DESDE_RS15890 and DESDE_RS02575

15. Tetradecanoyl-[acyl-carrier protein]:malonyl-[acyl-carrier-protein] C-acyltransferase (decarboxylating) (rxn05344_c0), EC 2.3.1.179, 2.3.1.180, 2.3.1.41
   Myristoyl-ACP + Malonyl-acyl-carrierprotein- → CO2 + 3-oxohexadecanoyl-acp + ACP  (cytosol)
   Genes: DESDE_RS15875 and DESDE_RS15905

16. (3R)-3-Hydroxypalmitoyl-[acyl-carrier-protein]:NADP+ oxidoreductase (rxn05336_c0), EC 1.1.1.100, 2.3.1.85, 2.3.1.86
   NADP + R-3-hydroxypalmitoyl-acyl-carrierprotein- ⇌ NADPH + 3-oxohexadecanoyl-acp  (cytosol)
   Genes: DESDE_RS01635 and DESDE_RS13505 and DESDE_RS07645 and DESDE_RS08020 and DESDE_RS15890 and DESDE_RS02575

17. Octanoyl-[acyl-carrier protein]:malonyl-[acyl-carrier-protein] C-acyltransferase (decarboxylating) (rxn05343_c0), EC 2.3.1.179, 2.3.1.180, 2.3.1.41
   Octanoyl-ACP + Malonyl-acyl-carrierprotein- → CO2 + 3-oxodecanoyl-acp + ACP  (cytosol)
   Genes: DESDE_RS15875 and DESDE_RS15905

18. (3R)-3-Hydroxydecanoyl-[acyl-carrier-protein]:NADP+ oxidoreductase (rxn05338_c0), EC 1.1.1.100, 2.3.1.85, 2.3.1.86
   NADP + (R)-3-Hydroxydecanoyl-[acyl-carrier protein] ⇌ NADPH + H+ + 3-oxodecanoyl-acp  (cytosol)
   Genes: DESDE_RS01635 and DESDE_RS13505 and DESDE_RS07645 and DESDE_RS08020 and DESDE_RS15890 and DESDE_RS02575

19. fatty-acid--CoA ligase (hexadecenoate), peroxisomal (rxn09450_c0)
   ATP + CoA + hexadecenoate → PPi + AMP + Hexadecenoyl-CoA  (cytosol)
   Genes: DESDE_RS05740 and DESDE_RS14790 and DESDE_RS04605 and DESDE_RS08645 and DESDE_RS14015

20. Palmitate:CoA ligase (AMP-forming) (rxn00947_c0), EC 6.2.1.3
   ATP + CoA + Palmitate → PPi + AMP + H+ + Palmitoyl-CoA  (cytosol)
   Genes: DESDE_RS05740 and DESDE_RS04605 and DESDE_RS14790 and DESDE_RS08645 and DESDE_RS14015